Lysine degradation in Lachnospiraceae bacterium 2 1 46FAA (metagenomic species pangenome msp_0868)
Subsystem of Gut microbiome atlas model msp_0868, a genome-scale metabolic model of Lachnospiraceae bacterium 2 1 46FAA (metagenomic species pangenome msp_0868). It holds 3 reactions.
The model file names no subsystems; reactions are grouped by the subsystem or pathway that their identifiers have in BiGG, VMH, KEGG or MetaCyc, so a group may be only a fragment of its pathway.

- L-Lysine + H+ => CO2 + Cadaverine in the cytosol. L-Lysine carboxy-lyase (EC 4.1.1.18), no gene assigned.
- H2O + NAD + 4-Trimethylammoniobutanal => NADH + 2 H+ + gamma-butyrobetaine in the cytosol. 4-Trimethylammoniobutanal:NAD+ 1-oxidoreductase (EC 1.2.1.3, 1.2.1.47), no gene assigned.
- Glycine + 4-Trimethylammoniobutanal <=> 3-Hydroxy-N6,N6,N6-trimethyl-L-lysine in the cytosol. 5,10-Methylenetetrahydrofolate:glycine hydroxymethyltransferase (EC 2.1.2.1, 4.1.2.-), no gene assigned.